One subsystem of E. coli iJR904 (bioasp/meneco-pp), a genome-scale metabolic model of an organism or community that the file does not name: 5 reactions.
The model file names no subsystems; reactions are grouped by the subsystem or pathway that their identifiers have in BiGG, VMH, KEGG or MetaCyc, so a group may be only a fragment of its pathway.

reaction | equation | compartment | EC | gene rule | PMID
Glutamine synthetase | ATP C10H12N5O13P3 + glu-L + Ammonium -> ADP C10H12N5O10P2 + H+ + Phosphate + gln-L | cytosol | 6.3.1.2 | - | -
Glutaminase | gln-L + H2O -> glu-L + Ammonium | cytosol | 1.4.1.13, 1.4.7.1, 3.5.1.2 | - | -
Glutamate Decarboxylase | glu-L + H+ -> CO2 + 4-Aminobutanoate | cytosol | 4.1.1.15 | - | -
Glutamate dehydrogenase (NADP) | glu-L + H2O + NADP+ <-> H+ + 2-Oxoglutarate + NADPH + Ammonium | cytosol | 1.4.1.13, 1.4.1.3, 1.4.1.4 | - | -
Glutamate synthase (NADPH) | 2-Oxoglutarate + gln-L + H+ + NADPH -> NADP+ + 2 glu-L | cytosol | 1.4.1.13 | - | -

Subsystem: Glutamate metabolism